One subsystem of AGORA2 Bacteroides stercoris ATCC 43183, a genome-scale metabolic model of Bacteroides stercoris ATCC 43183, version 2.01: 18 reactions and 19 genes.

reaction | equation | compartment | EC | gene rule | PMID
N-acetylornithine carbamoyltransferase | N(2)-acetyl-L-ornithine + Carbamoyl phosphate → N-Acetyl-L-citrulline + phosphate | cytosol | 2.1.3.9 | 449673.7.peg.2370 | -
acetylornithine transaminase | N(2)-acetyl-L-ornithine + 2-Oxoglutarate ⇌ 2-acetamido-5-oxopentanoate + L-glutamate | cytosol | 2.6.1.11 | 449673.7.569_7.peg | -
glutamate 5-kinase | ATP + L-glutamate → ADP + L-Glutamate 5-phosphate | cytosol | 2.7.2.11 | 449673.7.2372.peg | -
Glutamate-5-semialdehyde dehydrogenase, reversible | L-Glutamate 5-phosphate + H+ + NADPH ⇌ L-Glutamate 5-semialdehyde + NADP+ + phosphate | cytosol | 1.2.1.41 | 449673.7.2371.peg | -
ornithine transacetylase | N(2)-acetyl-L-ornithine + L-glutamate ⇌ N-acetyl-L-glutamate(2-) + Ornithine | cytosol | 2.3.1.35 | 449673.7.2258_17.peg | -
acetylglutamate kinase | N-acetyl-L-glutamate(2-) + ATP → N-acetyl-L-gamma-glutamyl phosphate(3-) + ADP | cytosol | 2.7.2.8 | 449673.7.peg.2189 | -
putative succinylornthine synthesis (hypothetical reaction) | Ornithine + Succinate → H2O + N2-Succinyl-L-ornithine | cytosol | - | - | -
arginine decarboxylase | L-arginine + H+ → agmatinium(2+) + CO2 | cytosol | 4.1.1.19 | 449673.7.peg.2188 | -
Agmantine deiminase | agmatinium(2+) + H2O → N-Carbamoylputrescine + Ammonium | cytosol | 3.5.3.12 | 449673.7.peg.1253 and 449673.7.peg.1254 | -
N-Carbamoylputrescine amidase | H2O + 2 H+ + N-Carbamoylputrescine → CO2 + Ammonium + Putrescine | cytosol | 3.5.1.53 | 449673.7.peg.1252 | -
L-Erythro-4-Hydroxyglutamate:2-Oxoglutarate Aminotransferase | 2-Oxoglutarate + erythro-4-hydroxy-L-glutamate(1-) → 4-hydroxy-2-oxoglutarate(2-) + L-glutamate | cytosol | 2.6.1.1 | 449673.7.peg.1049 or 449673.7.peg.3253 or 449673.7.peg.357 or 449673.7.peg.697 | -
2-dehydro-3-deoxy-phosphogluconate aldolase | 4-hydroxy-2-oxoglutarate(2-) ⇌ glyoxylate + Pyruvate | cytosol | 4.1.2.14 | 449673.7.peg.677 | -
methylthioadenosine nucleosidase | 5-Methylthioadenosine + H2O → 5-Methylthio-D-ribose + Adenine | cytosol | 3.2.2.16 | 449673.7.peg.1405 or 449673.7.peg.1950 | -
L-ProlineNADP+ 5-oxidoreductase | NADP+ + L-proline ⇌ 1-Pyrroline-5-carboxylate + 2 H+ + NADPH | cytosol | 1.5.1.2 | 449673.7.peg.571 | -
L-ProlineNAD+ 5-Oxidoreductase | NAD+ + L-proline → 1-Pyrroline-5-carboxylate + 2 H+ + NADH | cytosol | 1.5.1.2, 1.5.99.8 | 449673.7.peg.571 | -
Spermidine acetyltransferase | Acetyl-CoA + Spermidine → N(1)-acetylspermidinium(2+) + CoA + H+ | cytosol | 2.3.1.57 | 449673.7.peg.1047 | -
Spermidine acetyltransferase (N8) | Acetyl-CoA + Spermidine → CoA + H+ + N(8)-acetylspermidinium(2+) | cytosol | 2.3.1.57, 2.6.1.29 | 449673.7.peg.1047 | -
N-succinyl-L-citrulline desuccinylase (spontaneous) | H2O + N-succinyl-L-citrulline → L-citrulline + H+ + Succinate | cytosol | - | - | -

Subsystem: Arginine and proline metabolism